tetrahydrofolate biosynthesis II in an organism or community that the file does not name
Subsystem of bsubtilis (hollowjellyfish0405/GEM-Analysis-gapseq-AlphaGEM-Zebrafish), a genome-scale metabolic model of an organism or community that the file does not name. It holds 4 reactions and 2 genes.

- ATP + L-Glutamate + 10-Formyltetrahydrofolate → Phosphate + H+ + ADP + 10-Formyl-THF-L-glutamate in the cytosol. 10-Formyltetrahydrofolate:L-glutamate ligase (ADP-forming) (EC 6.3.2.12), encoded by sp_Q05865_Q05865.
- ABEE + 6-hydroxymethyl dihydropterin → H2O + Dihydropteroate in the cytosol. 2-amino-4-hydroxy-6-hydroxymethyl-7,8-dihydropteridine:4-aminobenzoate 2-amino-4-hydroxydihydropteridine-6-methenyltransferase (EC 2.5.1.15), encoded by sp_P28822_P28822.
- ATP + L-Glutamate + Dihydropteroate → Phosphate + H+ + ADP + Dihydrofolate in the cytosol. 7,8-dihydropteroate:L-glutamate ligase (ADP-forming) (EC 6.3.2.12), encoded by sp_Q05865_Q05865.
- ABEE + 2-Amino-4-hydroxy-6-hydroxymethyl-7-8-dihydropteridinediphosphate → PPi + H+ + Dihydropteroate in the cytosol. 2-amino-4-hydroxy-6-hydroxymethyl-7,8-dihydropteridine-diphosphate:4-aminobenzoate 2-amino-4-hydroxydihydropteridine-6-methenyltransferase (EC 2.5.1.15), encoded by sp_P28822_P28822.

Genes: sp_Q05865_Q05865, sp_P28822_P28822